BY (cumbof/muODE): pyruvate fermentation to hexanol (engineered)
Organism: an organism or community that the file does not name
3 reactions and 3 genes.

1. pyruvate ferredoxin oxidoreductase (rxn05938_c0), EC 1.2.7.1
   H+ + CO2 + Acetyl-CoA + 2 Reducedferredoxin <-> Pyruvate + CoA + 2 Oxidizedferredoxin  (cytosol)

2. PDH2 (rxn10951_c0), EC 1.2.7.1
   2 H+ + Pyruvate + CoA + FMN -> CO2 + Acetyl-CoA + FMNH2  (cytosol)

3. 2-oxobutanoate:ferredoxin 2-oxidoreductase (CoA-propionylating) (rxn05940_c0), EC 1.2.7.1
   CoA + 2-Oxobutyrate + 2 Oxidizedferredoxin -> H+ + CO2 + Propionyl-CoA + 2 Reducedferredoxin  (cytosol)
   Genes: CM170637_1_4351 and CM170637_1_4353 and CM170637_1_4354